One subsystem of SRR9274918.asm1 (Gibbons-Lab/2021_microbiome_course_data), a genome-scale metabolic model of an organism or community that the file does not name: 3 reactions and 2 genes.
The model file names no subsystems; reactions are grouped by the subsystem or pathway that their identifiers have in BiGG, VMH, KEGG or MetaCyc, so a group may be only a fragment of its pathway.

1. L-aspartate oxidase, EC 1.4.1.21
   L-Aspartate + NAD+ → 2 H+ + Iminoaspartate + NADH  (cytosol)
   Genes: k141_57_42

2. L-aspartate oxidase, EC 1.4.1.21
   L-Aspartate + NADP+ → 2 H+ + Iminoaspartate + NADPH  (cytosol)
   Genes: k141_57_42

3. NAPRTase (rev), EC 2.4.2.11
   H+ + Nicotinate + 5-Phospho-alpha-D-ribose 1-diphosphate ⇌ Nicotinate D-ribonucleotide + Diphosphate  (cytosol)
   Genes: k141_97_4

Subsystem: Nicotinate and nicotinamide metabolism